AGORA2 Lachnoclostridium nov ERR171262: Cell wall biosynthesis
Organism: Lachnoclostridium nov ERR171262
38 reactions and 26 genes.
Reactions are grouped by the subsystem they have in other AGORA2 strains.

reaction | equation | compartment | EC | gene rule | PMID
CDP-glycerol polyglycerophosphate glycerophosphotransferase | N-Acetyl-beta-D-mannosaminyl-1,4-N-acetyl-D- glucosaminyldiphosphoundecaprenol + 45 CDPglycerol <=> 45 CMP + 45 H+ + Prenol-45n teichoic acid | cytoplasm | - | unknown gene and ERR171262.contigs.RAST.CDS.1786 | -
D-alanine-polyphosphoribitol ligase | 45 D-alanine + 45 ATP + Prenol-45n teichoic acid => 45 AMP + 45 H2O + 45 Diphosphate + Prenol-45n teichoic acid-alanine substituted | cytoplasm | - | - | -
Teichoic acid D-alanine substituted export | Peptidoglycan polymer (n-1 subunits) + Prenol-45n teichoic acid-alanine substituted <=> glycerol teichoic acid (n=45), linked, D-ala substituted + Undecaprenyl phosphate | cytoplasm | - | (ERR171262.contigs.RAST.CDS.5483 or ERR171262.contigs.RAST.CDS.401) and ERR171262.contigs.RAST.CDS.5504 | -
UDP-N-acetylglucosamine:undecaprenylphosphate N-acetylglucosamine -1-phosphate transferase | UDP-N-acetyl-alpha-D-glucosamine(2-) + Undecaprenyl phosphate => UMP + Undecaprenyl diphospho N-acetyl-glucosamine | cytoplasm | 2.7.8.33 | - | -
Minor teichoic acid synthesis (n=30) | H2O + 30 UDP-N-acetyl-D-galactosamine(2-) + 30 UDPglucose <=> minor teichoic acid (acetylgalactosamine glucose phosphate, n=30) + 30 UDP + 30 UMP | cytoplasm | - | - | -
phospho-N-acetylmuramoyl-pentapeptide-transferase (gamma-glutamate) | UDP-N-acetylmuramoyl-L-alanyl-gamma-D-glutamyl-L-lysyl-D-alanyl-D-alanine + Undecaprenyl phosphate => Undecaprenyl-diphospho-N-acetylmuramoyl-L-alanyl-gamma-D-glutamyl-L-lysyl-D-alanyl-D-alanine + UMP | cytoplasm | 2.7.8.13 | ERR171262.contigs.RAST.CDS.5106 | -
UDP-N-acetylglucosamine-N-acetylmuramyl-(pentapeptide)pyrophosphoryl-undecaprenol N-acetylglucosamine transferase | Undecaprenyl-diphospho-N-acetylmuramoyl-L-alanyl-gamma-D-glutamyl-L-lysyl-D-alanyl-D-alanine + UDP-N-acetyl-alpha-D-glucosamine(2-) => H+ + Undecaprenyl-diphospho-N-acetylmuramoyl-(N-acetylglucosamine)-L-alanyl-gamma-D-glutamyl-L-lysyl-D-alanyl-D-alanine + UDP | cytoplasm | 2.4.1.227 | ERR171262.contigs.RAST.CDS.2439 | -
glutamine synthetase (uaaGgla) | ATP + Ammonium + Undecaprenyl-diphospho-N-acetylmuramoyl-(N-acetylglucosamine)-L-alanyl-gamma-D-glutamyl-L-lysyl-D-alanyl-D-alanine => ADP + H+ + phosphate + Undecaprenyl-diphospho-N-acetylmuramoyl-(N-acetylglucosamine)-L-alanyl-D-isoglutaminyl-L-lysyl-D-alanyl-D-alanine | cytoplasm | 6.3.1.2 | ERR171262.contigs.RAST.CDS.4540 or ERR171262.contigs.RAST.CDS.1023 | -
phospho-N-acetylmuramoyl-pentapeptide-transferase (meso-2,6-diaminopimelate) | Undecaprenyl phosphate + UDP-N-acetylmuramoyl-L-alanyl-D-glutamyl-meso-2,6-diaminopimeloyl-D-alanyl-D-alanine => Undecaprenyl-diphospho-N-acetylmuramoyl-L-alanyl-D-glutamyl-meso-2,6-diaminopimeloyl-D-alanyl-D-alanine + UMP | cytoplasm | 2.7.8.13 | ERR171262.contigs.RAST.CDS.5106 | -
UDP-N-acetylglucosamine-N-acetylmuramyl-(pentapeptide)pyrophosphoryl-undecaprenol N-acetylglucosamine transferase | UDP-N-acetyl-alpha-D-glucosamine(2-) + Undecaprenyl-diphospho-N-acetylmuramoyl-L-alanyl-D-glutamyl-meso-2,6-diaminopimeloyl-D-alanyl-D-alanine => H+ + Undecaprenyl-diphospho-N-acetylmuramoyl-(N-acetylglucosamine)-L-ala-D-glu-meso-2,6-diaminopimeloyl-D-ala-D-ala + UDP | cytoplasm | 2.4.1.227 | ERR171262.contigs.RAST.CDS.2439 | -
glutamine synthetase (uaagmda) | ATP + Ammonium + Undecaprenyl-diphospho-N-acetylmuramoyl-(N-acetylglucosamine)-L-ala-D-glu-meso-2,6-diaminopimeloyl-D-ala-D-ala => ADP + H+ + phosphate + Undecaprenyl-diphospho-N-acetylmuramoyl-(N-acetylglucosamine)-L-alanyl-D-glutaminyl-meso-2,6-diaminopimeloyl-D-alanyl-D-alanine | cytoplasm | 6.3.1.2 | ERR171262.contigs.RAST.CDS.4540 or ERR171262.contigs.RAST.CDS.1023 | -
Peptidoglycan subunit synthesis | Peptidoglycan polymer (n-1 subunits) + H+ + Undecaprenyl-diphospho-N-acetylmuramoyl-(N-acetylglucosamine)-L-ala-D-glu-meso-2,6-diaminopimeloyl-D-ala-D-ala => Peptidoglycan polymer (n subunits) + CO2 + Undecaprenyl diphosphate | cytoplasm | - | ERR171262.contigs.RAST.CDS.714 or ERR171262.contigs.RAST.CDS.2499 or ERR171262.contigs.RAST.CDS.5371 | -
undecaprenyl-diphosphatase | H2O + Undecaprenyl diphosphate => H+ + phosphate + Undecaprenyl phosphate | cytoplasm | 3.6.1.27 | ERR171262.contigs.RAST.CDS.4992 | -
Teichoic acid glucose substituted export | Peptidoglycan polymer (n-1 subunits) + Prenol-45n teichoic acid-glucose substituted <=> glycerol teichoic acid (n=45), linked, glucose substituted + Undecaprenyl phosphate | cytoplasm | - | (ERR171262.contigs.RAST.CDS.401 or ERR171262.contigs.RAST.CDS.5483) and ERR171262.contigs.RAST.CDS.5504 | -
Teichoic acid unsubstituted export | Peptidoglycan polymer (n-1 subunits) + Prenol-45n teichoic acid <=> glycerol teichoic acid (n=45), linked, unsubstituted + Undecaprenyl phosphate | cytoplasm | - | (ERR171262.contigs.RAST.CDS.5483 or ERR171262.contigs.RAST.CDS.401) and ERR171262.contigs.RAST.CDS.5504 | -
Polyglycerol-phosphate alpha-glucosyltransferase | Prenol-45n teichoic acid + 45 UDPglucose <=> 45 H+ + Prenol-45n teichoic acid-glucose substituted + 45 UDP | cytoplasm | - | - | -
glucosamine-1-phosphate N-acetyltransferase | Acetyl-CoA + D-Glucosamine 1-phosphate => N-Acetyl-D-glucosamine 1-phosphate + CoA + H+ | cytoplasm | 2.3.1.157 | ERR171262.contigs.RAST.CDS.4693 and unknown gene | -
glutamine synthetase (uaaAgld) | ATP + Ammonium + Undecaprenyl-diphospho-N-acetylmuramoyl-(N-acetylglucosamine)-L-alanyl-D-glutamyl-L-lysyl-D-alanyl-D-alanine => ADP + H+ + phosphate + Undecaprenyl-diphospho-N-acetylmuramoyl-(N-acetylglucosamine)-L-alanyl-D-glutaminyl-L-lysyl-D-alanyl-D-alanine | cytoplasm | 6.3.1.2 | ERR171262.contigs.RAST.CDS.1023 or ERR171262.contigs.RAST.CDS.4540 | -
Hexadecanoyl(palmitoyl)-glycerol-3-phosphate O-acyltransferase | Glycerol 3-phosphate + fa6coa,Iso-C16:0 CoA Isohexadecanoyl-CoA <=> 1-hexadecanoyl-sn-glycerol 3-phosphate + CoA | cytoplasm | - | ERR171262.contigs.RAST.CDS.679 and ERR171262.contigs.RAST.CDS.4650 | -
phosphoglucosamine mutase | D-Glucosamine 1-phosphate <=> D-Glucosamine 6-phosphate | cytoplasm | 5.4.2.10 | ERR171262.contigs.RAST.CDS.4194 or ERR171262.contigs.RAST.CDS.5538 or ERR171262.contigs.RAST.CDS.1075 | -
Stearoyl-glycerol-3-phosphate O-acyltransferase | Glycerol 3-phosphate + Stearoyl-CoA (n-C18:0CoA) => 1-octadecanoyl-sn-glycerol 3-phosphate + CoA | cytoplasm | - | ERR171262.contigs.RAST.CDS.679 and ERR171262.contigs.RAST.CDS.4650 | -
Tetradecanoyl-CoA(myristoyl)-glycerol-3-phosphate O-acyltransferase | Glycerol 3-phosphate + Tetradecanoyl-CoA (n-C14:0CoA) <=> 1-tetradecanoyl-sn-glycerol 3-phosphate + CoA | cytoplasm | - | ERR171262.contigs.RAST.CDS.679 and ERR171262.contigs.RAST.CDS.4650 | -
DTDP-4-Dehydrorhamnose 3, 5-Epimerase | dTDP-4-dehydro-6-deoxy-alpha-D-glucose(2-) => dTDP-4-dehydro-6-deoxy-L-mannose(2-) | cytoplasm | 5.1.3.13 | ERR171262.contigs.RAST.CDS.5505 | -
myristoyl-lipoteichoic acid synthesis (n=24), linked, unsubstituted | 24 CDPglycerol + Diglucosyl-1,2 dimyristoylglycerol <=> 24 CMP + 24 H+ + Myristoyllipoteichoic acid (n=24), linked, unsubstituted | cytoplasm | 2.7.8.12 | ERR171262.contigs.RAST.CDS.1786 | -
palmitoyl-lipoteichoic acid synthesis (n=24), linked, unsubstituted | 24 CDPglycerol + Diglucosyl-1,2 dipalmitoylglycerol <=> 24 CMP + 24 H+ + Palmitoyllipoteichoic acid (n=24), linked, unsubstituted | cytoplasm | 2.7.8.12 | ERR171262.contigs.RAST.CDS.1786 | -
stearoyl-lipoteichoic acid synthesis (n=24), linked, unsubstituted | 24 CDPglycerol + Diglucosyl-1,2 distearoylglycerol <=> 24 CMP + 24 H+ + Stearoyllipoteichoic acid (n=24), linked, unsubstituted | cytoplasm | 2.7.8.12 | ERR171262.contigs.RAST.CDS.1786 | -
anteisopentadecanoyl-lipoteichoic acid synthesis (n=24), linked, unsubstituted | 24 CDPglycerol + Diglucosyl-1,2 dianteisopentadecanoylglycerol <=> Anteisopentadecanoyllipoteichoic acid (n=24), linked, unsubstituted + 24 CMP + 24 H+ | cytoplasm | 2.7.8.12 | ERR171262.contigs.RAST.CDS.1786 | -
anteisoheptadecanoyl-lipoteichoic acid synthesis (n=24), linked, unsubstituted | 24 CDPglycerol + Diglucosyl-1,2 dianteisoheptadecanoylglycerol <=> Anteisoheptadecanoyllipoteichoic acid (n=24), linked, unsubstituted + 24 CMP + 24 H+ | cytoplasm | 2.7.8.12 | ERR171262.contigs.RAST.CDS.1786 | -
isotetradecanoyl-lipoteichoic acid synthesis (n=24), linked, unsubstituted | 24 CDPglycerol + Diglucosyl-1,2 diisotetradecanoylglycerol <=> 24 CMP + 24 H+ + Isotetradecanoyllipoteichoic acid (n=24), linked, unsubstituted | cytoplasm | 2.7.8.12 | ERR171262.contigs.RAST.CDS.1786 | -
isopentadecanoyl-lipoteichoic acid synthesis (n=24), linked, unsubstituted | 24 CDPglycerol + Diglucosyl-1,2 diisopentadecanoylglycerol <=> 24 CMP + 24 H+ + Isopentadecanoyllipoteichoic acid (n=24), linked, unsubstituted | cytoplasm | 2.7.8.12 | ERR171262.contigs.RAST.CDS.1786 | -
isohexadecanoyl-lipoteichoic acid synthesis (n=24), linked, unsubstituted | 24 CDPglycerol + Diglucosyl-1,2 diisohexadecanoylglycerol <=> 24 CMP + 24 H+ + Isohexadecanoyllipoteichoic acid (n=24), linked, unsubstituted | cytoplasm | 2.7.8.12 | ERR171262.contigs.RAST.CDS.1786 | -
isoheptadecanoyl-lipoteichoic acid synthesis (n=24), linked, unsubstituted | 24 CDPglycerol + Diglucosyl-1,2 diisoheptadecanoylglycerol <=> 24 CMP + 24 H+ + Isoheptadecanoyllipoteichoic acid (n=24), linked, unsubstituted | cytoplasm | 2.7.8.12 | ERR171262.contigs.RAST.CDS.1786 | -
UDP-N-acetylenolpyruvoylglucosamine reductase | H+ + NADPH + UDP-N-acetyl-3-O-(1-carboxyvinyl)-D-glucosamine => NADP+ + UDP-N-acetylmuramate | cytoplasm | 1.1.1.158 | ERR171262.contigs.RAST.CDS.4890 | -
UDP-N-acetylmuramoyl-L-alanine synthetase | L-alanine + ATP + UDP-N-acetylmuramate => ADP + H+ + phosphate + UDP-N-acetylmuramoyl-L-alanine | cytoplasm | 6.3.2.8 | ERR171262.contigs.RAST.CDS.769 | -
UDP-N-acetylmuramoyl-L-alanyl-D-glutamate synthetase | ATP + D-Glutamate + UDP-N-acetylmuramoyl-L-alanine => ADP + H+ + phosphate + UDP-N-acetylmuramoyl-L-alanyl-D-glutamate | cytoplasm | 6.3.2.9 | ERR171262.contigs.RAST.CDS.5107 or ERR171262.contigs.RAST.CDS.365 | -
UDP-N-acetylmuramoyl-L-alanyl-D-glutamyl-meso-2,6-diaminopimelate synthetase | meso-2,6-Diaminoheptanedioate + ATP + UDP-N-acetylmuramoyl-L-alanyl-D-glutamate => ADP + H+ + phosphate + UDP-N-acetylmuramoyl-L-alanyl-D-gamma-glutamyl-meso-2,6-diaminopimelate | cytoplasm | 6.3.2.13 | ERR171262.contigs.RAST.CDS.3709 | -
UDP-N-acetylmuramoyl-L-alanyl-D-glutamyl-meso-2,6-diaminopimeloyl-D-alanyl-D-alanine synthetase | D-Alanyl-D-alanine + ATP + UDP-N-acetylmuramoyl-L-alanyl-D-gamma-glutamyl-meso-2,6-diaminopimelate => ADP + H+ + phosphate + UDP-N-acetylmuramoyl-L-alanyl-D-glutamyl-meso-2,6-diaminopimeloyl-D-alanyl-D-alanine | cytoplasm | 6.3.2.15 | - | -
Undecaprenyl diphosphate synthase | Farnesyl diphosphate + 8 Isopentenyl diphosphate => 8 Diphosphate + Undecaprenyl diphosphate | cytoplasm | 2.5.1.31 | ERR171262.contigs.RAST.CDS.3678 or ERR171262.contigs.RAST.CDS.3822 | -

Genes: ERR171262.contigs.RAST.CDS.1786, ERR171262.contigs.RAST.CDS.4693, ERR171262.contigs.RAST.CDS.1023, ERR171262.contigs.RAST.CDS.4540, ERR171262.contigs.RAST.CDS.679, ERR171262.contigs.RAST.CDS.4650, ERR171262.contigs.RAST.CDS.5106, ERR171262.contigs.RAST.CDS.714, ERR171262.contigs.RAST.CDS.2499, ERR171262.contigs.RAST.CDS.5371, ERR171262.contigs.RAST.CDS.4194, ERR171262.contigs.RAST.CDS.5538, ERR171262.contigs.RAST.CDS.1075, ERR171262.contigs.RAST.CDS.5505, ERR171262.contigs.RAST.CDS.5483, ERR171262.contigs.RAST.CDS.401, ERR171262.contigs.RAST.CDS.5504, ERR171262.contigs.RAST.CDS.3709, ERR171262.contigs.RAST.CDS.2439, ERR171262.contigs.RAST.CDS.5107, ERR171262.contigs.RAST.CDS.365, ERR171262.contigs.RAST.CDS.769, ERR171262.contigs.RAST.CDS.4890, ERR171262.contigs.RAST.CDS.4992, ERR171262.contigs.RAST.CDS.3678, ERR171262.contigs.RAST.CDS.3822